One subsystem of AGORA2 Bacillus thuringiensis serovar thuringiensis str T01001, a genome-scale metabolic model of Bacillus thuringiensis serovar thuringiensis str T01001, version 2.01: 17 reactions and 11 genes.

reaction | equation | compartment | EC | gene rule | PMID
8-amino-7-oxononanoate synthase | L-alanine + H+ + Pimeloyl-CoA <=> 8-Amino-7-oxononanoate + CO2 + CoA | cytosol | 2.3.1.47 | - | -
adenosylmethionine-8-amino-7-oxononanoate transaminase | 8-Amino-7-oxononanoate + S-Adenosyl-L-methionine <=> S-Adenosyl-4-methylthio-2-oxobutanoate + 7,8-Diaminononanoate | cytosol | 2.6.1.62 | 527025.3.3257.peg or 527025.3.5820.peg | -
dethiobiotin synthase | ATP + CO2 + 7,8-Diaminononanoate => ADP + Dethiobiotin + 3 H+ + phosphate | cytosol | 6.3.3.3 | 527025.3.5821.peg | -
Biotin synthase | S-Adenosyl-L-methionine + Dethiobiotin + Sulfur => Biotin + 5-Deoxyadenosine + H+ + L-methionine | cytosol | 2.8.1.6 | 527025.3.5826.peg | -
8-amino-7-oxononanoate synthase (pimeloyl-ACP) | L-alanine + H+ + Pimeloyl-ACP <=> 8-Amino-7-oxononanoate + acyl carrier protein + CO2 | cytosol | 2.3.1.47 | 527025.3.peg.5822 or 527025.3.peg.5823 | -
biotin-carboxyl-carrier-protein:carbon-dioxide ligase (ADP-forming) | Holocarboxylase (biotin covalent bound to Lys residue of apoC) + ATP + Bicarbonate => ADP + Carboxybiotin-carboxyl-carrier protein + H+ + phosphate | cytosol | - | g.2101.peg.5668 and g.2101.peg.2880 and unknown gene and g.2101.peg.5798 | -
Biotinidase (Biotin) | Biocytin + H2O => Biotin + L-lysine | cytosol | 3.5.1.12 | g.2101.peg.3198 | -
Malonyl-CoA methyltransferase BioC | S-Adenosyl-L-methionine + Malonyl-CoA => S-Adenosyl-L-homocysteine + Malonyl-CoA methyl ester | cytosol | 2.1.1.197 | - | -
Malonyl-CoA condensation catalyzed by FabH | H+ + Malonyl-[acyl-carrier protein] + Malonyl-CoA methyl ester => 3-ketoglutaryl-ACP methyl ester + CO2 + CoA | cytosol | - | - | -
3-ketoacyl-ACP-reductase (FabG) | 3-ketoglutaryl-ACP methyl ester + H+ + NADPH => 3-hydroxyglutaryl-ACP methyl ester + NADP+ | cytosol | - | - | -
3-hydroxyacyl-ACP-dehydratase (FabZ) | 3-hydroxyglutaryl-ACP methyl ester => Enoylglutaryl-ACP methyl ester + H2O | cytosol | - | - | -
Enoyl-ACP-reductase (FabI) | Enoylglutaryl-ACP methyl ester + H+ + NADPH => Glutaryl-ACP methyl ester + NADP+ | cytosol | - | - | -
Glutaryl-ACP condensation catalyzed by FabB or FabF | Glutaryl-ACP methyl ester + H+ + Malonyl-[acyl-carrier protein] => 3-ketopimeloyl-ACP methyl ester + acyl carrier protein + CO2 | cytosol | - | - | -
3-ketoacyl-ACP-reductase (FabG) | 3-ketopimeloyl-ACP methyl ester + H+ + NADPH => 3-hydroxypimeloyl-ACP methyl ester + NADP+ | cytosol | - | - | -
3-hydroxyacyl-ACP-dehydratase (FabZ) | 3-hydroxypimeloyl-ACP methyl ester => Enoylpimeloyl-ACP methyl ester + H2O | cytosol | - | - | -
Enoyl-ACP-reductase (FabI) | Enoylpimeloyl-ACP methyl ester + H+ + NADPH => NADP+ + Pimeloyl-ACP methyl ester | cytosol | - | - | -
Cleavage of ester from pimeloyl-ACP methyl ester (BioH) | H2O + Pimeloyl-ACP methyl ester => H+ + methanol + Pimeloyl-ACP | cytosol | 3.1.1.85 | 527025.3.5824_4.peg | -

Genes: 527025.3.3257.peg, 527025.3.5820.peg, 527025.3.peg.5822, 527025.3.peg.5823, g.2101.peg.5668, g.2101.peg.2880, g.2101.peg.5798, g.2101.peg.3198, 527025.3.5826.peg, 527025.3.5821.peg, 527025.3.5824_4.peg

Subsystem: Biotin metabolism